Pyruvate metabolism in Desulfovibrio piger
Subsystem of 901.0 (lanl/friendlyNets), a genome-scale metabolic model of Desulfovibrio piger. It holds 3 reactions and 3 genes.
The model file names no subsystems; reactions are grouped by the subsystem or pathway that their identifiers have in BiGG, VMH, KEGG or MetaCyc, so a group may be only a fragment of its pathway.

- H2O + Acetylphosphate => Phosphate + Acetate + H+ in the cytosol. Acetyl phosphate phosphohydrolase (EC 3.6.1.7), encoded by SFV73653.1.
- NADP + L-Malate => NADPH + CO2 + Pyruvate in the cytosol. (S)-Malate:NADP+ oxidoreductase(oxaloacetate-decarboxylating) (EC 1.1.1.40), encoded by SFV73816.1.
- Acetyl-CoA + Formate => CoA + Pyruvate in the cytosol. Acetyl-CoA:formate C-acetyltransferase (EC 2.3.1.54), encoded by SFV73427.1.